Plant polysaccharide degradation in Escherichia coli KTE11
Subsystem of AGORA2 Escherichia coli KTE11, a genome-scale metabolic model of Escherichia coli KTE11, version 2.01. It holds 3 reactions and 1 gene.

reaction | equation | compartment | EC | gene rule | PMID
a-galactosidase (melibiose) | H2O + Melibiose => D-Galactose + D-glucose | cytosol | 3.2.1.22 | WCO_RS02195 | -
a-galactosidase (stachyose) | H2O + Stachyose <=> D-Galactose + Raffinose | cytosol | 3.2.1.22 | WCO_RS02195 | -
Raffinose galactohydrolase | H2O + Raffinose => D-Galactose + Sucrose | cytosol | 3.2.1.22 | WCO_RS02195 | -